Cardiolipin Biosynthesis CL(20:4(5Z,8Z,11Z,14Z)/16:0/20:4(5Z,8Z,11Z,14Z)/14:0) (SMP0312818)

Organism: Mus musculus
Category: Metabolite Pathway / Metabolic

Summary
Cardiolipin (CL) is an important component of the inner mitochondrial membrane where it constitutes about 20% of the total lipid composition. It is essential for the optimal function of numerous enzymes that are involved in mitochondrial energy metabolism (Wikipedia). Cardiolipin biosynthesis occurs mainly in the mitochondria, but there also exists an alternative synthesis route for CDP-diacylglycerol that takes place in the endoplasmic reticulum. This second route may supplement this pathway. All membrane-localized enzymes are coloured dark green in the image. First, dihydroxyacetone phosphate (or glycerone phosphate) from glycolysis is used by the cytosolic enzyme glycerol-3-phosphate dehydrogenase [NAD(+)] to synthesize sn-glycerol 3-phosphate. Second, the mitochondrial outer membrane enzyme glycerol-3-phosphate acyltransferase esterifies an acyl-group to the sn-1 position of sn-glycerol 3-phosphate to form 1-acyl-sn-glycerol 3-phosphate (lysophosphatidic acid or LPA). Third, the enzyme 1-acyl-sn-glycerol-3-phosphate acyltransferase converts LPA into phosphatidic acid (PA or 1,2-diacyl-sn-glycerol 3-phosphate) by esterifying an acyl-group to the sn-2 position of the glycerol backbone. PA is then transferred to the inner mitochondrial membrane to continue cardiolipin synthesis. Fourth, magnesium-dependent phosphatidate cytidylyltransferase catalyzes the conversion of PA into CDP-diacylglycerol. Fifth, CDP-diacylglycerol--glycerol-3-phosphate 3-phosphatidyltransferase synthesizes phosphatidylglycerophosphate (PGP). Sixth, phosphatidylglycerophosphatase and protein-tyrosine phosphatase dephosphorylates PGP to form phosphatidylglycerol (PG). Last, cardiolipin synthase catalyzes the synthesis of cardiolipin by transferring a phosphatidyl group from a second CDP-diacylglycerol to PG. It requires a divalent metal cation cofactor.

Proteins
Glycerol-3-phosphate dehydrogenase [NAD(+)], cytoplasmic (Gpd1, P13707); Glycerol-3-phosphate dehydrogenase [NAD(+)], cytoplasmic (Gpd1, Q5DTS5); 1-Acyl-sn-glycerol-3-phosphate acyltransferase epsilon (Agpat5, Q9D1E8); 1-acyl-sn-glycerol-3-phosphate acyltransferase epsilon (Agpat5, Q8CGN6); Phosphatidate cytidylyltransferase 2 (Cds2, Q99L43); Phosphatidate cytidylyltransferase 2 (Cds2, Q6NSU1); CDP-diacylglycerol--glycerol-3-phosphate 3-phosphatidyltransferase, mitochondrial (Pgs1, Q8BHF7); CDP-diacylglycerol--glycerol-3-phosphate 3-phosphatidyltransferase, mitochondrial (Pgs1, Q8R4R7); Phosphatidylglycerophosphatase and protein-tyrosine phosphatase 1 (Ptpmt1, Q66GT5); Phosphatidylglycerophosphatase and protein-tyrosine phosphatase 1 (Ptpmt1, Q9D622); Glycerol-3-phosphate acyltransferase; Cardiolipin synthase

Genes in the diagram
Gpam, Crls1

Metabolites
Arachidonyl-CoA; CDP-DG(20:4(5Z,8Z,11Z,14Z)/16:0); Coenzyme A; Cytidine monophosphate; Cytidine triphosphate; Dihydroxyacetone phosphate; Glycerol 3-phosphate; Hydrogen Ion; LysoPA(20:4(5Z,8Z,11Z,14Z)/0:0); NAD; NADH; PA(20:4(5Z,8Z,11Z,14Z)/16:0); PG(16:0/16:0); PGP(20:4(5Z,8Z,11Z,14Z)/16:0); Phosphate; Pyrophosphate; Water

Reactions among these elements
1. Cytidine triphosphate + PA(20:4(5Z,8Z,11Z,14Z)/16:0) => Pyrophosphate + CDP-DG(20:4(5Z,8Z,11Z,14Z)/16:0); catalysed by Phosphatidate cytidylyltransferase 2 (Cds2)
2. Dihydroxyacetone phosphate + NADH => Glycerol 3-phosphate + NAD; catalysed by Glycerol-3-phosphate dehydrogenase [NAD(+)], cytoplasmic (Gpd1)
3. CDP-DG(20:4(5Z,8Z,11Z,14Z)/16:0) + Glycerol 3-phosphate => PGP(20:4(5Z,8Z,11Z,14Z)/16:0) + Cytidine monophosphate; catalysed by CDP-diacylglycerol--glycerol-3-phosphate 3-phosphatidyltransferase, mitochondrial (Pgs1)
4. Arachidonyl-CoA + Glycerol 3-phosphate => Coenzyme A + LysoPA(20:4(5Z,8Z,11Z,14Z)/0:0); catalysed by Glycerol-3-phosphate acyltransferase (Gpam)

References
PMID 3027100, PMID 3755721, PMID 3015943, PMID 1721057, PMID 16682971, PMID 16141072